One subsystem of Bordetella_SEED_model (YongNie-PKU/GSMM-models), a genome-scale metabolic model of an organism or community that the file does not name: 19 reactions and 35 genes.
The model file names no subsystems; reactions are grouped by the subsystem or pathway that their identifiers have in BiGG, VMH, KEGG or MetaCyc, so a group may be only a fragment of its pathway.

reaction | equation | compartment | EC | gene rule | PMID
N-Acetyl-L-aspartate amidohydrolase | H2O + N-Acetyl-L-aspartate <-> Acetate + L-Aspartate | cytosol_0 | 3.5.1.15 | ASC64821.1 | -
L-Aspartic acid:oxygen oxidoreductase (deaminating) | H2O + O2 + L-Aspartate -> NH3 + H2O2 + Oxaloacetate | cytosol_0 | 1.4.3.16, 1.4.3.2 | ASC66804.1 | -
L-Aspartate:2-oxoglutarate aminotransferase | 2-Oxoglutarate + L-Aspartate <-> L-Glutamate + Oxaloacetate | cytosol_0 | 2.6.1.1 | ASC66219.1 or ASC65087.1 or ASC65651.1 or ASC64144.1 or ASC63575.1 or ASC69034.1 or ASC68442.1 or ASC67725.1 or ASC65493.1 or ASC68002.1 or ASC64706.1 or ASC66342.1 | -
S 1 pyrroline 5 carboxylate NAD plus oxidoreductase | 2 H2O + NAD + 1-Pyrroline-5-carboxylate <-> NADH + L-Glutamate + H+ | cytosol_0 | 1.5.1.12 | ASC66968.1 | -
L-Glutamate:NAD+ oxidoreductase (deaminating) | H2O + NAD + L-Glutamate <-> NADH + NH3 + 2-Oxoglutarate + H+ | cytosol_0 | 1.4.1.2, 1.4.1.3, 1.4.1.4 | ASC68034.1 | -
4-Aminobutanoate:2-oxoglutarate aminotransferase | 2-Oxoglutarate + GABA <-> L-Glutamate + 4-Oxobutanoate | cytosol_0 | 2.6.1.19 | ASC66651.1 or ASC68048.1 | -
L-Glutamate:ammonia ligase (ADP-forming) | ATP + NH3 + L-Glutamate -> ADP + Phosphate + L-Glutamine + H+ | cytosol_0 | 6.3.1.2 | ASC67597.1 | -
L-aspartate:L-glutamine amido-ligase (AMP-forming) | H2O + ATP + L-Aspartate + L-Glutamine -> PPi + AMP + L-Glutamate + 2 H+ + L-Asparagine | cytosol_0 | 6.3.5.4 | ASC65585.1 | -
L-Glutamate:NADP+ oxidoreductase (deaminating) | H2O + NADP + L-Glutamate <-> NADPH + NH3 + 2-Oxoglutarate + H+ | cytosol_0 | 1.4.1.3, 1.4.1.4 | ASC68034.1 or ASC64974.1 | -
L-Glutamate:NADP+ oxidoreductase (transaminating) | NADP + 2 L-Glutamate <-> NADPH + 2-Oxoglutarate + L-Glutamine + H+ | cytosol_0 | 1.4.1.13 | ASC64468.1 and (ASC64467.1 or ASC65451.1) | -
L-Glutamine amidohydrolase | H2O + L-Glutamine -> NH3 + L-Glutamate | cytosol_0 | 3.5.1.2, 3.5.1.38, 6.3.5.4 | ASC68214.1 | -
L glutamate 1 carboxy lyase 4 aminobutanoate forming | L-Glutamate + H+ -> CO2 + GABA | cytosol_0 | 4.1.1.15 | ASC65558.1 or ASC65478.1 | -
L-Asparagine amidohydrolase | H2O + L-Asparagine -> NH3 + L-Aspartate | cytosol_0 | 3.5.1.1, 3.5.1.38 | ASC64713.1 | -
L-Citrulline:L-aspartate ligase (AMP-forming) | ATP + L-Aspartate + Citrulline <-> PPi + AMP + 2 H+ + L-Argininosuccinate | cytosol_0 | 6.3.4.5 | ASC62949.1 | -
2 Nomega L argininosuccinate arginine lyase fumarate forming | L-Argininosuccinate <-> L-Arginine + Fumarate | cytosol_0 | 4.3.2.1 | ASC65815.1 or ASC68216.1 or ASC65504.1 | -
L-Aspartate ammonia-lyase | L-Aspartate <-> NH3 + Fumarate | cytosol_0 | 3.5.1.38, 4.3.1.1 | ASC67683.1 | -
Succinate-semialdehyde:NADP+ oxidoreductase | H2O + NADP + 4-Oxobutanoate -> NADPH + Succinate + 2 H+ | cytosol_0 | 1.2.1.16, 1.2.1.79 | ASC63830.1 | -
Succinate-semialdehyde:NAD+ oxidoreductase | H2O + NAD + 4-Oxobutanoate -> NADH + Succinate + 2 H+ | cytosol_0 | 1.2.1.16, 1.2.1.24 | ASC63830.1 | -
Carbon dioxide ammonia ligase ADP forming carbamate phosphorylating | H2O + 2 ATP + CO2 + NH3 <-> 2 ADP + Phosphate + 3 H+ + Carbamoylphosphate | cytosol_0 | 6.3.4.16, 6.3.4.16- | ASC63252.1 | -

Genes: ASC63830.1, ASC66804.1, ASC65585.1, ASC65815.1, ASC68216.1, ASC65504.1, ASC64821.1, ASC66968.1, ASC68034.1, ASC66651.1, ASC68048.1, ASC67597.1, ASC63252.1, ASC68214.1, ASC64974.1, ASC66219.1, ASC65087.1, ASC65651.1, ASC64144.1, ASC63575.1, ASC69034.1, ASC68442.1, ASC67725.1, ASC65493.1, ASC68002.1, ASC64706.1, ASC66342.1, ASC65558.1, ASC65478.1, ASC62949.1, ASC64468.1, ASC64467.1, ASC65451.1, ASC64713.1, ASC67683.1

Subsystem: Alanine, aspartate and glutamate metabolism